iguanae_protein (tomstoten/bionetwork_project): Pentose phosphate pathway
Organism: an organism or community that the file does not name
11 reactions and 10 genes.
The model file names no subsystems; reactions are grouped by the subsystem or pathway that their identifiers have in BiGG, VMH, KEGG or MetaCyc, so a group may be only a fragment of its pathway.
The model names genes by KEGG entries, such as shj:SHELI_v1c09560. These are probably homologs, not this organism's own genes.

1. Ribokinase (rxn33469_c), EC 2.7.1.15
   ATP + D-Ribose ⇌ ADP + ribose-5-phosphate + H+  (cytosol)
   Genes: shj:SHELI_v1c09560

2. 5-phosphoribose pyrophosphorylase (rxn38273_c), EC 2.7.6.1
   ATP + ribose-5-phosphate ⇌ AMP + H+ + PRPP  (cytosol)
   Genes: mcy:MCYN_0105

3. Phosphoglucomutase (rxn34262_c), EC 5.4.2.2, 5.4.2.7
   Ribose 1-phosphate ⇌ alpha-D-Ribose 5-phosphate  (cytosol)
   Genes: mmo:MMOB2630 or mbc:MYB_02220

4. Transketolase (rxn34273_c), EC 2.2.1.1
   D-Xylulose5-phosphate + alpha-D-Ribose 5-phosphate ⇌ Sedoheptulose7-phosphate + Glyceraldehyde3-phosphate  (cytosol)
   Genes: mhr:MHR_0365 or mcy:MCYN_0264

5. D-Fructose 6-phosphate:D-glyceraldehyde-3-phosphate glycolaldehyde transferase (rxn27536_c), EC 2.2.1.1
   D-Xylulose5-phosphate + D-Erythrose4-phosphate ⇌ Glyceraldehyde3-phosphate + 6-O-phosphonato-beta-D-fructofuranose  (cytosol)
   Genes: mhr:MHR_0365 or mcy:MCYN_0264

6. 2-Deoxy-D-Ribose-5-Phosphate Acetaldehyde-Lyase (D-Glyceraldehyde-3-Phosphate-Forming) (rxn00784_c), EC 4.1.2.4
   deoxyribose-5-phosphate ⇌ Acetaldehyde + Glyceraldehyde3-phosphate  (cytosol)
   Genes: mgly:NCTC10194_00146

7. D-Arabino-Hex-3-Ulose-6-Phosphate Isomerase (rxn16622_c), EC 5.3.1.27
   D-arabino-6-Phospho-hex-3-ulose ⇌ 6-O-phosphonato-beta-D-fructofuranose  (cytosol)
   Genes: ssch:LH95_10390

8. 2-Deoxy-D-ribose 1-phosphate 1,5-phosphomutase (rxn01986_c), EC 5.4.2.7
   deoxyribose-1-phosphate ⇌ deoxyribose-5-phosphate  (cytosol)
   Genes: mbc:MYB_02220

9. Deoxyribokinase (rxn01987_c), EC 2.7.1.15
   deoxyribose-5-phosphate + ADP + H+ ⇌ Thyminose + ATP  (cytosol)
   Genes: shj:SHELI_v1c09560

10. Phosphogluconate Dehydrogenase (Decarboxylating) (rxn38009_c), EC 1.1.1.351, 1.1.1.44
   6-Phospho-D-gluconate + NADP ⇌ NADPH + CO2 + D-Ribulose5-phosphate  (cytosol)
   Genes: cbk:CLL_A1312

11. Erythrose-4-Phosphate Epimerase (rxn28146_c), EC 5.1.3.1
   D-Ribulose5-phosphate ⇌ D-Xylulose5-phosphate  (cytosol)
   Genes: mpu:MYPU_6830